Cardiolipin Biosynthesis CL(20:2(11Z,14Z)/18:1(9Z)/20:5(5Z,8Z,11Z,14Z,17Z)/22:5(7Z,10Z,13Z,16Z,19Z)) (SMP0240647)

Organism: Homo sapiens
Category: Metabolite Pathway / Metabolic

Description
Cardiolipin (CL) is an important component of the inner mitochondrial membrane where it constitutes about 20% of the total lipid composition. It is essential for the optimal function of numerous enzymes that are involved in mitochondrial energy metabolism (Wikipedia). Cardiolipin biosynthesis occurs mainly in the mitochondria, but there also exists an alternative synthesis route for CDP-diacylglycerol that takes place in the endoplasmic reticulum. This second route may supplement this pathway. All membrane-localized enzymes are coloured dark green in the image. First, dihydroxyacetone phosphate (or glycerone phosphate) from glycolysis is used by the cytosolic enzyme glycerol-3-phosphate dehydrogenase [NAD(+)] to synthesize sn-glycerol 3-phosphate. Second, the mitochondrial outer membrane enzyme glycerol-3-phosphate acyltransferase esterifies an acyl-group to the sn-1 position of sn-glycerol 3-phosphate to form 1-acyl-sn-glycerol 3-phosphate (lysophosphatidic acid or LPA). Third, the enzyme 1-acyl-sn-glycerol-3-phosphate acyltransferase converts LPA into phosphatidic acid (PA or 1,2-diacyl-sn-glycerol 3-phosphate) by esterifying an acyl-group to the sn-2 position of the glycerol backbone. PA is then transferred to the inner mitochondrial membrane to continue cardiolipin synthesis. Fourth, magnesium-dependent phosphatidate cytidylyltransferase catalyzes the conversion of PA into CDP-diacylglycerol. Fifth, CDP-diacylglycerol--glycerol-3-phosphate 3-phosphatidyltransferase synthesizes phosphatidylglycerophosphate (PGP). Sixth, phosphatidylglycerophosphatase and protein-tyrosine phosphatase dephosphorylates PGP to form phosphatidylglycerol (PG). Last, cardiolipin synthase catalyzes the synthesis of cardiolipin by transferring a phosphatidyl group from a second CDP-diacylglycerol to PG. It requires a divalent metal cation cofactor.

Reactions among these elements
1. Dihydroxyacetone phosphate + NADH => Glycerol 3-phosphate + NAD; enzyme: Glycerol-3-phosphate dehydrogenase [NAD(+)], cytoplasmic (GPD1)
2. Eicosadienoyl-CoA + Glycerol 3-phosphate => Coenzyme A + LysoPA(20:2(11Z,14Z)/0:0); enzyme: Glycerol-3-phosphate acyltransferase (GPAM)

Proteins
Glycerol-3-phosphate dehydrogenase [NAD(+)], cytoplasmic (GPD1, P21695); 1-Acyl-sn-glycerol-3-phosphate acyltransferase epsilon (AGPAT5, Q9NUQ2); Phosphatidate cytidylyltransferase 2 (CDS2, O95674); CDP-diacylglycerol--glycerol-3-phosphate 3-phosphatidyltransferase, mitochondrial (PGS1, Q32NB8); Phosphatidylglycerophosphatase and protein-tyrosine phosphatase 1 (PTPMT1, Q8WUK0); Cardiolipin synthase (CRLS1, Q9UJA2); Glycerol-3-phosphate acyltransferase

Genes in the diagram
GPAM

Metabolites
Coenzyme A; Cytidine monophosphate; Cytidine triphosphate; Dihydroxyacetone phosphate; Eicosadienoyl-CoA; Glycerol 3-phosphate; Hydrogen Ion; LysoPA(20:2(11Z,14Z)/0:0); NAD; NADH; Oleoyl-CoA; PA(20:2(11Z,14Z)/18:1(9Z)); PG(16:0/16:0); Phosphate; Pyrophosphate; Water

References
PMID 16678169, PMID 21173190, PMID 22409430, PMID 18238778, PMID 16460752, PMID 24549054, PMID 7772607, PMID 14702039, PMID 17974005